Lactobacillus crispatus strain UMNLC21 (Tjmoutinho/Lactobacillus), a genome-scale metabolic model of Lactobacillus crispatus: subsystems with one or two reactions
The model file names no subsystems; reactions are grouped by the subsystem or pathway that their identifiers have in BiGG, VMH, KEGG or MetaCyc, so a group may be only a fragment of its pathway.

Limonene and pinene degradation
1. trans-2-Methyl-5-isopropylhexa-2,5-dienal dehydrogenase (rxn04271_c), EC 1.2.1.-
   H2O + NAD + trans-2-Methyl-5-isopropylhexa-2,5-dienal ⇌ NADH + 2 H+ + trans-2-Methyl-5-isopropylhexa-2,5-dienoic acid  (cytosol)
   Genes: 47770__SBML_DOTUSBML_DOT__peg_._1474
2. cis-2-Methyl-5-isopropylhexa-2,5-dienal dehydrogenase (rxn04270_c), EC 1.2.1.-
   H2O + NAD + cis-2-Methyl-5-isopropylhexa-2,5-dienal ⇌ NADH + 2 H+ + cis-2-Methyl-5-isopropylhexa-2,5-dienoic acid  (cytosol)
   Genes: 47770__SBML_DOTUSBML_DOT__peg_._1474

S-adenosyl-L-methionine cycle I
1. S-ribosylhomocysteine lyase (rxn05958_c), EC 4.4.1.21
   S-Ribosylhomocysteine → Homocysteine + 4-5-dihydroxy-2-3-pentanedione  (cytosol)
   Genes: 47770__SBML_DOTUSBML_DOT__peg_._572

Methane metabolism
1. ATP:D-fructose-6-phosphate 1-phosphotransferase (rxn00545_c), EC 2.7.1.11
   ATP + D-fructose-6-phosphate ⇌ ADP + H+ + D-fructose-1,6-bisphosphate  (cytosol)
   Genes: 47770__SBML_DOTUSBML_DOT__peg_._1345 or (47770__SBML_DOTUSBML_DOT__peg_._1163 or 47770__SBML_DOTUSBML_DOT__peg_._1164)
2. D-fructose-1,6-bisphosphate D-glyceraldehyde-3-phosphate-lyase (glycerone-phosphate-forming) (rxn00786_c), EC 4.1.2.13
   D-fructose-1,6-bisphosphate ⇌ Glycerone-phosphate + Glyceraldehyde3-phosphate  (cytosol)
   Genes: 47770__SBML_DOTUSBML_DOT__peg_._1649

(aminomethyl)phosphonate degradation
1. diphosphate phosphohydrolase (rxn00001_c), EC 3.6.1.1
   H2O + PPi → 2 Phosphate + H+  (cytosol)
   Genes: 47770__SBML_DOTUSBML_DOT__peg_._757

beta-Alanine metabolism
1. N-Acetyl-beta-alanine amidohydrolase (rxn00658_c), EC 3.5.1.21
   H2O + N-Acetyl-beta-alanine ⇌ Acetate + beta-Alanine  (cytosol)
   Genes: 47770__SBML_DOTUSBML_DOT__peg_._139

Phosphonate and phosphinate metabolism
1. CTP:ethanolamine-phosphate cytidylyltransferase (rxn02961_c), EC 2.7.7.14
   CTP + Ciliatine ⇌ PPi + H+ + CMPciliatine  (cytosol)
   Genes: 47770__SBML_DOTUSBML_DOT__peg_._1741

Taurine and hypotaurine metabolism
1. ATP:acetate phosphotransferase (rxn00225_c), EC 2.7.2.1, 2.7.2.15
   ATP + Acetate ⇌ ADP + Acetylphosphate  (cytosol)
   Genes: 47770__SBML_DOTUSBML_DOT__peg_._1890 or 47770__SBML_DOTUSBML_DOT__peg_._850 or 47770__SBML_DOTUSBML_DOT__peg_._997
2. acetyl-CoA:phosphate acetyltransferase (rxn00173_c), EC 2.3.1.8
   Phosphate + Acetyl-CoA ⇌ CoA + Acetylphosphate  (cytosol)
   Genes: 47770__SBML_DOTUSBML_DOT__peg_._964

pyruvate fermentation to opines
1. N-(D-1-carboxyethyl)-beta-alanine:NAD+ oxidoreductase (beta-alanine-forming) (rxn00655_c), EC 1.5.1.26
   H2O + NAD + beta-Alanopine ⇌ NADH + Pyruvate + H+ + beta-Alanine  (cytosol)
   Genes: 47770__SBML_DOTUSBML_DOT__peg_._1957

Phenylalanine metabolism
1. acetaldehyde:NAD+ oxidoreductase (CoA-acetylating) (rxn00171_c), EC 1.2.1.10
   NAD + CoA + Acetaldehyde ⇌ NADH + Acetyl-CoA + H+  (cytosol)
   Genes: 47770__SBML_DOTUSBML_DOT__peg_._861
2. L-phenylalanine carboxy-lyase (phenylethylamine-forming) (rxn00497_c), EC 4.1.1.28, 4.1.1.53
   L-Phenylalanine + H+ → CO2 + Phenethylamine  (cytosol)
   Genes: 47770__SBML_DOTUSBML_DOT__peg_._1154

Fatty Acid Degradation
1. Acetyl-CoA:acetyl-CoA C-acetyltransferase (rxn00178_c), EC 2.3.1.9
   2 Acetyl-CoA ⇌ CoA + Acetoacetyl-CoA  (cytosol)
   Genes: 47770__SBML_DOTUSBML_DOT__peg_._878 or 47770__SBML_DOTUSBML_DOT__peg_._878
2. primary_alcohol:NAD+ oxidoreductase (rxn05871_c), EC 1.1.1.1, 1.1.1.71
   NAD + 1-Alcohol ⇌ NADH + H+ + RCHO  (cytosol)
   Genes: 47770__SBML_DOTUSBML_DOT__peg_._861

L-proline biosynthesis II (from arginine)
1. L-Citrulline N5-carbamoyldihydrolase (rxn00465_c), EC 3.5.1.20
   H2O + 2 H+ + Citrulline ⇌ CO2 + NH3 + Ornithine  (cytosol)
   Genes: 47770__SBML_DOTUSBML_DOT__peg_._1499

poly(ribitol phosphate) wall teichoic acid biosynthesis I (B. subtilis)
1. UDP-N-acetyl-D-mannosamine:N-acetyl-beta-D-glucosaminyldiphosphoundecaprenol beta-1,4-N-acetylmannosaminyltransferase (rxn03852_c), EC 2.4.1.187
   UDP-N-acetyl-D-mannosamine + Undecaprenyl diphospho N-acetyl-glucosamine ⇌ UDP + N-Acetyl-beta-D-mannosaminyl-1,4-N-acetyl-D- glucosaminyldiphosphoundecaprenol  (cytosol)
   Genes: 47770__SBML_DOTUSBML_DOT__peg_._100

Steroid biosynthesis
1. rxn07312 (rxn07312_c), EC 2.1.1.41
   S-Adenosyl-L-methionine + Cycloartenol ⇌ S-Adenosyl-homocysteine + H+ + 24-Methylenecycloartanol  (cytosol)
   Genes: 47770__SBML_DOTUSBML_DOT__peg_._1956
2. S-Adenosyl-L-methionine:zymosterol C-methyltransferase (rxn03063_c), EC 2.1.1.41
   S-Adenosyl-L-methionine + Zymosterol ⇌ S-Adenosyl-homocysteine + H+ + Fecosterol  (cytosol)
   Genes: 47770__SBML_DOTUSBML_DOT__peg_._1956

fructan biosynthesis
1. sucrose:sucrose 1'-beta-D-fructosyltransferase (rxn00012_c), EC 2.4.1.99
   2 Sucrose ⇌ D-Glucose + 1F-beta-D-Fructosylsucrose  (cytosol)
   Genes: 47770__SBML_DOTUSBML_DOT__peg_._102

glycerol degradation I
1. glycerol transport in/out via diffusion reversible (rxn05581_c)
   Glycerol [cytosol] ⇌ Glycerol [extracellular]
   Genes: 47770__SBML_DOTUSBML_DOT__peg_._1398 or 47770__SBML_DOTUSBML_DOT__peg_._1671

citrate lyase activation
1. ATP:3'-dephospho-CoA 5-triphosphoribosyltransferase (rxn09320_c), EC 2.4.2.52, 2.7.8.25
   ATP + Dephospho-CoA ⇌ Adenine + 2'-(5''-triphosphoribosyl)-3'-dephospho-CoA  (cytosol)
   Genes: 47770__SBML_DOTUSBML_DOT__peg_._1014

Clavulanic acid biosynthesis
1. rxn03762 (rxn03762_c), EC 2.5.1.66
   L-Arginine + Glyceraldehyde3-phosphate ⇌ Phosphate + H+ + L-N2-(2-Carboxyethyl)arginine  (cytosol)
   Genes: 47770__SBML_DOTUSBML_DOT__peg_._681

Carbon fixation in photosynthetic organisms
1. Sedoheptulose 1,7-bisphosphate D-glyceraldehyde-3-phosphate-lyase (rxn01334_c), EC 4.1.2.-, 4.1.2.13
   Sedoheptulose 1,7-bisphosphate ⇌ Glycerone-phosphate + D-Erythrose4-phosphate  (cytosol)
   Genes: 47770__SBML_DOTUSBML_DOT__peg_._1649
2. D-fructose-6-phosphate D-erythrose-4-phosphate-lyase (adding phosphate; acetyl-phosphate-forming) (rxn00548_c), EC 4.1.2.22
   Phosphate + D-fructose-6-phosphate → H2O + Acetylphosphate + D-Erythrose4-phosphate  (cytosol)
   Genes: 47770__SBML_DOTUSBML_DOT__peg_._297

Synthesis and degradation of ketone bodies
1. acetyl-CoA:acetoacetyl-CoA C-acetyltransferase (thioester-hydrolysing, carboxymethyl-forming) (rxn01454_c), EC 2.3.3.10, 4.1.3.5
   H2O + Acetyl-CoA + Acetoacetyl-CoA → CoA + H+ + HMG-CoA  (cytosol)
   Genes: 47770__SBML_DOTUSBML_DOT__peg_._880

Ether lipid metabolism
1. rxn07261 (rxn07261_c), EC 2.7.8.1
   CMP + 2 H+ + Plasmenylethanolamine ⇌ CDPethanolamine + 1-Alkenyl-2-acylglycerol  (cytosol)
   Genes: 47770__SBML_DOTUSBML_DOT__peg_._2074
2. CDPethanolamine:1-alkyl-2-acylglycerol ethanolaminephosphotransferase (rxn07100_c), EC 2.7.8.1
   CDPethanolamine + 1-Alkyl-2-acylglycerol ⇌ CMP + 2 H+ + 1-Alkyl-2-acylglycerophosphoethanolamine  (cytosol)
   Genes: 47770__SBML_DOTUSBML_DOT__peg_._2074

succinoglycan biosynthesis
1. UDP galactose:undecaprenyl-phosphate galactose phosphotransferase (rxn01119_c), EC 2.7.8.6
   UDP-galactose + Undecaprenylphosphate ⇌ UMP + alpha-D-Galactosyl-diphosphoundecaprenol  (cytosol)
   Genes: 47770__SBML_DOTUSBML_DOT__peg_._536

Polycyclic aromatic hydrocarbon degradation
1. rxn03921 (rxn03921_c), EC 1.2.1.-
   H2O + NAD + 1-Hydroxy-2-naphthaldehyde ⇌ NADH + 2 H+ + 1-Hydroxy-2-naphthoate  (cytosol)
   Genes: 47770__SBML_DOTUSBML_DOT__peg_._1474
2. 2-formylbenzoate:NAD+ oxidoreductase (rxn03915_c), EC 1.2.1.78
   H2O + NAD + o-Formylbenzoic acid ⇌ NADH + 2 H+ + Phthalate  (cytosol)
   Genes: 47770__SBML_DOTUSBML_DOT__peg_._1474

Lysine degradation
1. 6-Amino-2-oxohexanoate cyclation (rxn02916_c)
   2-Oxo-6-aminocaproate → H2O + H+ + delta1-Piperideine-2-carboxylate  (cytosol)

Flavone and flavonol biosynthesis
1. S-Adenosyl-L-methionine:5,7,4'-trihydroxyflavone 4'-O-methyltransferase (rxn02548_c), EC 2.1.1.75
   S-Adenosyl-L-methionine + Apigenin ⇌ S-Adenosyl-homocysteine + H+ + Acacetin  (cytosol)
   Genes: 47770__SBML_DOTUSBML_DOT__peg_._1851

Butanoate metabolism
1. (R)-Acetoin racemase (rxn02115_c), EC 5.1.2.4
   ACTN ⇌ (S)-Acetoin  (cytosol)
   Genes: 47770__SBML_DOTUSBML_DOT__peg_._245

rubber biosynthesis
1. Farnesyl diphosphate:Isopentenyl diphosphate farnesyl cistransferase (rxn03843_c), EC 2.5.1.-
   Isopentenyldiphosphate + Farnesyldiphosphate → PPi + H+ + trans,trans,cis-Geranylgeranyl diphosphate  (cytosol)
   Genes: 47770__SBML_DOTUSBML_DOT__peg_._1858

Nitrogen metabolism
1. nitrite:NADP+ oxidoreductase (rxn00572_c), EC 1.7.1.2, 1.7.1.3
   H2O + NADP + Nitrite ⇌ NADPH + H+ + Nitrate  (cytosol)
   Genes: 47770__SBML_DOTUSBML_DOT__peg_._1179

sophoraflavanone G biosynthesis
1. dimethylallyl-diphosphate:leachianone-G 2''-dimethylallyltransferase (rxn14090_c), EC 2.5.1.71
   DMAPP + Leachianone G ⇌ PPi + H+ + Sophoraflavanone G  (cytosol)
   Genes: 47770__SBML_DOTUSBML_DOT__peg_._1411

glycerol degradation V
1. Phosphoenolpyruvate:glycerone phosphotransferase (rxn00745_c), EC 2.7.1.121
   Phosphoenolpyruvate + Glycerone ⇌ Pyruvate + Glycerone-phosphate  (cytosol)
   Genes: 47770__SBML_DOTUSBML_DOT__peg_._1399 or 47770__SBML_DOTUSBML_DOT__peg_._1399 or 47770__SBML_DOTUSBML_DOT__peg_._1400 or 47770__SBML_DOTUSBML_DOT__peg_._1401

heterolactic fermentation
1. rxn11040 (rxn11040_c), EC 1.1.1.343, 1.1.1.44
   NAD + 6-Phospho-D-gluconate ⇌ NADH + CO2 + D-Ribulose5-phosphate  (cytosol)
   Genes: 47770__SBML_DOTUSBML_DOT__peg_._1259

ATP biosynthesis
1. F(1)-ATPase (rxn10042_c), EC 3.6.3.14, 7.1.2.2
   ADP [cytosol] + Phosphate [cytosol] + 4 H+ [extracellular] ⇌ H2O [cytosol] + ATP [cytosol] + 3 H+ [cytosol]
   Genes: 47770__SBML_DOTUSBML_DOT__peg_._1018 and 47770__SBML_DOTUSBML_DOT__peg_._1019 and 47770__SBML_DOTUSBML_DOT__peg_._1020 and 47770__SBML_DOTUSBML_DOT__peg_._1021 and 47770__SBML_DOTUSBML_DOT__peg_._1022

D-Alanine metabolism
1. alanine racemase (rxn00283_c), EC 5.1.1.1
   L-Alanine ⇌ D-Alanine  (cytosol)
   Genes: 47770__SBML_DOTUSBML_DOT__peg_._455 or 47770__SBML_DOTUSBML_DOT__peg_._596
2. D-AlanineD-Alanine ligase (ADP-forming) (rxn00851_c), EC 6.3.2.4
   ATP + 2 D-Alanine → ADP + Phosphate + H+ + Ala-Ala  (cytosol)

Citrate cycle (TCA cycle)
1. (S)-malate hydro-lyase (fumarate-forming) (rxn00799_c), EC 4.2.1.2
   L-Malate ⇌ H2O + Fumarate  (cytosol)
   Genes: 47770__SBML_DOTUSBML_DOT__peg_._1963

Lipopolysaccharide biosynthesis
1. CTP:3-deoxy-D-manno-octulosonate cytidylyltransferase (rxn02405_c), EC 2.7.7.38
   CTP + KDO → PPi + H+ + CMP-KDO  (cytosol)
   Genes: 47770__SBML_DOTUSBML_DOT__peg_._1859

superpathway of methylglyoxal degradation
1. D-lactate dehydrogenase (rxn08783_c), EC 1.1.-.-, 1.1.2.4, 1.1.5.-
   D-Lactate + Ubiquinone-8 → Pyruvate + Ubiquinol-8  (cytosol)
   Genes: 47770__SBML_DOTUSBML_DOT__peg_._2008

aerobic respiration I (cytochrome c)
1. dihydronicotinamide adenine dinucleotide-coenzyme Q reductase (rxn08975_c), EC 1.6.5.2, 1.6.5.3, 1.6.5.9
   NADH + H+ + Ubiquinone-8 → NAD + Ubiquinol-8  (cytosol)
   Genes: 47770__SBML_DOTUSBML_DOT__peg_._1637

dibenzothiophene desulfurization
1. 2'-hydroxybiphenyl-2-sulfinate sulfohydrolase (rxn05060_c), EC 3.13.1.3
   H2O + 2'-Hydroxybiphenyl-2-sulfinate ⇌ Sulfite + 2-Biphenylol  (cytosol)
   Genes: 47770__SBML_DOTUSBML_DOT__peg_._848

lactose degradation II
1. 3-Ketolactose galactohydrolase (rxn03273_c), EC 3.2.1.23
   H2O + 3-Ketolactose ⇌ beta-D-Glucose + 3-Keto-beta-D-galactose  (cytosol)
   Genes: 47770__SBML_DOTUSBML_DOT__peg_._1918

Carotenoid biosynthesis
1. violaxanthin-neoxanthin isomerase (epoxide-opening) (rxn04757_c), EC 5.3.99.9
   Violaxanthin ⇌ Neoxanthin  (cytosol)
   Genes: 47770__SBML_DOTUSBML_DOT__peg_._1616 or 47770__SBML_DOTUSBML_DOT__peg_._327
2. violaxanthin-neoxanthin isomerase (epoxide-opening) (rxn04760_c), EC 5.3.99.9
   9'-cis-Neoxanthin ⇌ 9-cis-Violaxanthin  (cytosol)
   Genes: 47770__SBML_DOTUSBML_DOT__peg_._1616 or 47770__SBML_DOTUSBML_DOT__peg_._327

Cyanoamino acid metabolism
1. (Z)-phenylacetaldehyde-oxime hydro-lyase (rxn07454_c), EC 4.99.1.7
   (Z)-Phenylacetaldehyde oxime ⇌ H2O + Benzyl cyanide  (cytosol)
   Genes: 47770__SBML_DOTUSBML_DOT__peg_._455

Metabolism of xenobiotics by cytochrome P450
1. Trichloroethanol:NAD+ oxidoreductase (rxn04908_c), EC 1.1.1.1
   NADH + H+ + Chloral hydrate ⇌ H2O + NAD + Trichloroethanol  (cytosol)
   Genes: 47770__SBML_DOTUSBML_DOT__peg_._861

Glycerolipid metabolism
1. ATP:glycerol 3-phosphotransferase (rxn00615_c), EC 2.7.1.30
   ATP + Glycerol ⇌ ADP + H+ + Glycerol-3-phosphate  (cytosol)
   Genes: 47770__SBML_DOTUSBML_DOT__peg_._853
2. Glycerol:NAD+ oxidoreductase (rxn00763_c), EC 1.1.1.-, 1.1.1.1, 1.1.1.21
   NAD + Glycerol ⇌ NADH + H+ + D-Glyceraldehyde  (cytosol)
   Genes: 47770__SBML_DOTUSBML_DOT__peg_._861

Glycosphingolipid biosynthesis - ganglio series
1. CMP-N-acetylneuraminate:alpha-N-acetylneuraminyl-2,3-beta-D-galactoside alpha-2,8-N-acetylneuraminyltransferase (rxn06735_c), EC 2.4.99.8
   CMP-N-acetylneuraminate + GM3 ⇌ CMP + H+ + GD3  (cytosol)
   Genes: 47770__SBML_DOTUSBML_DOT__peg_._233
2. D-Galactosyl-N-acetyl-D-galactosaminyl-(N-acetylneuraminyl)-D- galactosyl-D-glucosylceramide galactohydrolase (rxn11612_c), EC 3.2.1.23
   H2O + GM1 ⇌ Galactose + GM2  (cytosol)
   Genes: 47770__SBML_DOTUSBML_DOT__peg_._1918

Benzoate degradation
1. 4-Carboxymuconolactone carboxy-lyase (rxn02483_c), EC 4.1.1.44
   H+ + 4-Carboxymuconolactone → CO2 + 3-oxoadipate-enol-lactone  (cytosol)
   Genes: 47770__SBML_DOTUSBML_DOT__peg_._52
2. 4-hydroxybenzoate,NADH:oxygen oxidoreductase (1-hydroxylating, decarboxylating) (rxn00961_c), EC 1.14.13.64
   H2O + NAD + CO2 + Quinol → NADH + O2 + 2 H+ + 4-Hydroxybenzoate  (cytosol)

L-methionine salvage from L-homocysteine
1. S-methylmethionine homocysteine transmethylase (rxn08703_c), EC 2.1.1.10
   Homocysteine + S-Methyl-L-methionine ⇌ 2 L-Methionine + H+  (cytosol)
   Genes: 47770__SBML_DOTUSBML_DOT__peg_._187

vicianin bioactivation
1. rxn02604 (rxn02604_c), EC 3.2.1.119
   Mandelonitrile + Vicianose ⇌ H2O + (R)-Vicianin  (cytosol)
   Genes: 47770__SBML_DOTUSBML_DOT__peg_._1446

L-lysine biosynthesis V
1. rxn04658 (rxn04658_c), EC 1.2.1.-
   NADPH + H+ + N2-Acetyl-L-aminoadipyl-delta-phosphate → NADP + Phosphate + N2-Acetyl-L-aminoadipate semialdehyde  (cytosol)
   Genes: 47770__SBML_DOTUSBML_DOT__peg_._1474

Drug metabolism - other enzymes
1. 5'-deoxy-5-fluorocytidine aminohydrolase (rxn11749_c), EC 3.5.4.5
   H2O + H+ + 5'-Deoxy-5-fluorocytidine ⇌ NH3 + Doxifluridine  (cytosol)
   Genes: 47770__SBML_DOTUSBML_DOT__peg_._230

C5-Branched dibasic acid metabolism
1. methyloxaloacetate carboxy-lyase (2-oxobutanoate-forming) (rxn00736_c), EC 4.1.1.3
   CO2 + 2-Oxobutyrate ⇌ H+ + Methyloxaloacetate  (cytosol)
   Genes: 47770__SBML_DOTUSBML_DOT__peg_._788

sedoheptulose bisphosphate bypass
1. ATP:Sedoheptulose 7-phosphate 1-phosphotransferase (rxn01343_c), EC 2.7.1.11
   ATP + Sedoheptulose7-phosphate ⇌ ADP + H+ + Sedoheptulose 1,7-bisphosphate  (cytosol)
   Genes: 47770__SBML_DOTUSBML_DOT__peg_._1345 or (47770__SBML_DOTUSBML_DOT__peg_._1163 or 47770__SBML_DOTUSBML_DOT__peg_._1164)

pentose phosphate pathway (oxidative branch) I
1. D-glucose-6-phosphate:NADP+ 1-oxidoreductase (rxn00604_c), EC 1.1.1.363, 1.1.1.49
   NADP + D-glucose-6-phosphate ⇌ NADPH + H+ + 6-phospho-D-glucono-1-5-lactone  (cytosol)
   Genes: 47770__SBML_DOTUSBML_DOT__peg_._394

Folate biosynthesis
1. 7,8-dihydropteroate:L-glutamate ligase (ADP-forming) (rxn01603_c), EC 6.3.2.12, 6.3.2.17
   ATP + L-Glutamate + Dihydropteroate → ADP + Phosphate + H+ + Dihydrofolate  (cytosol)
   Genes: 47770__SBML_DOTUSBML_DOT__peg_._2086 and 47770__SBML_DOTUSBML_DOT__peg_._2086
2. Tetrahydrofolate:L-glutamate gamma-ligase (ADP-forming) (rxn00689_c), EC 6.3.2.17
   ATP + L-Glutamate + Tetrahydrofolate → ADP + Phosphate + H+ + THF-L-glutamate  (cytosol)
   Genes: 47770__SBML_DOTUSBML_DOT__peg_._2086 and 47770__SBML_DOTUSBML_DOT__peg_._2086

superpathway of pentose and pentitol degradation
1. D-Arabinonate hydro-lyase (rxn02172_c), EC 4.2.1.5
   D-Arabinonate ⇌ H2O + 2-Dehydro-3-deoxy-D-xylonate  (cytosol)
   Genes: 47770__SBML_DOTUSBML_DOT__peg_._126 or 47770__SBML_DOTUSBML_DOT__peg_._834 or 47770__SBML_DOTUSBML_DOT__peg_._908

enterobacterial common antigen biosynthesis
1. UDP-N-acetyl-D-glucosamine:undecaprenyl-phosphate N-acetyl-D-glucosamine phosphotransferase (rxn08040_c), EC 2.7.8.33
   UDP-N-acetylglucosamine + Undecaprenylphosphate → UMP + Undecaprenyl diphospho N-acetyl-glucosamine  (cytosol)

superpathway of chorismate metabolism
1. 1,4-dihydroxy-2-naphthoate octaprenyltransferase (rxn08333_c), EC 2.5.1.74
   1-4-Dihydroxy-2-naphthoate + Farnesylfarnesylgeraniol → CO2 + PPi + 2-Demethylmenaquinol 8  (cytosol)
2. S-adenosylmethione:2-demthylmenaquinole methyltransferase (menaquinone 8) (rxn08130_c), EC 2.1.1.163
   S-Adenosyl-L-methionine + 2-Demethylmenaquinol 8 → S-Adenosyl-homocysteine + H+ + Menaquinol 8  (cytosol)

Fatty acid biosynthesis
1. FabH (rxn08766_c), EC 2.3.1.180
   CoA + CO2 + Acetoacetyl-ACP → Acetyl-CoA + Malonyl-acyl-carrierprotein-  (cytosol)
2. fatty-acyl-ACP hydrolase (rxn09456_c), EC 3.1.2.14
   ocdca + ACP → H2O + Octadecanoyl-ACP  (cytosol)

L-leucine degradation I
1. 4-methyl-2-oxopentanoate:NAD+ oxidoreductase (CoA-mehtylpropanoylating) (rxn01207_c), EC 1.2.1.25
   NAD + CoA + 4MOP → NADH + CO2 + Isovaleryl-CoA  (cytosol)

L-isoleucine degradation I
1. (S)-3-methyl-2-oxopentanoate:NAD+ 2-oxidoreductase (CoA-methylbutanoylating) (rxn02269_c), EC 1.2.1.-, 1.2.1.25
   NAD + CoA + 3MOP → NADH + CO2 + 2-Methylbutyryl-CoA  (cytosol)